One subsystem of The Consensus Genome-Scale Metabolic Model of Yeast (SysBioChalmers/overflow), a genome-scale metabolic model of Saccharomyces cerevisiae S288C: 10 reactions and 3 genes.

1. Putative lipoate-protein ligase A (EC 6.3.1.20) (Altered inheritance rate of mitochondria protein 22)
   98.1683 prot_P47051 + ATP + H+ + (R)-Lipoate => diphosphate + Lipoyl-AMP  (cytoplasm)
   Genes: AIM22 [YJL046W]
   KEGG R07770; MetaNetX MNXR101081
   Note: added after new annotation (PR #142)

2. [lipoyl-carrier protein]-L-lysine:lipoate ligase (AMP-forming), EC 6.3.1.20
   98.1683 prot_P47051 + ATP + (R)-Lipoate + Apoprotein => AMP + diphosphate + Protein N6-(lipoyl)lysine  (cytoplasm)
   Genes: AIM22 [YJL046W]
   KEGG R11143; MetaNetX MNXR114442
   Note: added after new annotation (PR #142)

3. octanoyl-[acp]:protein N6-octanoyltransferase, EC 2.3.1.181
   51.7181 prot_Q06005 [cytoplasm] + octanoyl-ACP [mitochondrion] + Apoprotein [mitochondrion] => ACP1 [mitochondrion] + Protein N6-(octanoyl)lysine [mitochondrion]
   Genes: LIP2 [YLR239C]
   KEGG R07766; MetaNetX MNXR111354
   Note: added after new annotation (PR #142)

4. octanoyl-[acp]:protein N6-octanoyltransferase (reversible), EC 2.3.1.181
   51.7181 prot_Q06005 [cytoplasm] + ACP1 [mitochondrion] + Protein N6-(octanoyl)lysine [mitochondrion] => octanoyl-ACP [mitochondrion] + Apoprotein [mitochondrion]
   Genes: LIP2 [YLR239C]
   KEGG R07766; MetaNetX MNXR111354
   Note: added after new annotation (PR #142)

5. octanoyl-[acp]:sulfur sulfurtransferase, EC 2.8.1.8
   18.6207 prot_P32875 [cytoplasm] + octanoyl-ACP [mitochondrion] + 2 S-adenosyl-L-methionine [mitochondrion] + 2 Sulfur donor [mitochondrion] => 2 L-methionine [mitochondrion] + Lipoyl-[acp] [mitochondrion] + 2 5'-Deoxyadenosine [mitochondrion]
   Genes: LIP5 [YOR196C]
   KEGG R07768; MetaNetX MNXR111356
   Note: added after new annotation (PR #142)

6. protein N6-(octanoyl)lysine:sulfur sulfurtransferase (reversible), EC 2.8.1.8
   5.15816 prot_P32875 [cytoplasm] + 2 L-methionine [mitochondrion] + Protein N6-(lipoyl)lysine [mitochondrion] + 2 5'-Deoxyadenosine [mitochondrion] => 2 S-adenosyl-L-methionine [mitochondrion] + Protein N6-(octanoyl)lysine [mitochondrion] + 2 Sulfur donor [mitochondrion]
   Genes: LIP5 [YOR196C]
   KEGG R07767; MetaNetX MNXR111355
   Note: added after new annotation (PR #142)

7. protein N6-(octanoyl)lysine:sulfur sulfurtransferase, EC 2.8.1.8
   18.6207 prot_P32875 [cytoplasm] + 2 S-adenosyl-L-methionine [mitochondrion] + Protein N6-(octanoyl)lysine [mitochondrion] + 2 Sulfur donor [mitochondrion] => 2 L-methionine [mitochondrion] + Protein N6-(lipoyl)lysine [mitochondrion] + 2 5'-Deoxyadenosine [mitochondrion]
   Genes: LIP5 [YOR196C]
   KEGG R07767; MetaNetX MNXR111355
   Note: added after new annotation (PR #142)

8. octanoyl-[acp]:sulfur sulfurtransferase (reversible), EC 2.8.1.8
   5.15816 prot_P32875 [cytoplasm] + 2 L-methionine [mitochondrion] + Lipoyl-[acp] [mitochondrion] + 2 5'-Deoxyadenosine [mitochondrion] => octanoyl-ACP [mitochondrion] + 2 S-adenosyl-L-methionine [mitochondrion] + 2 Sulfur donor [mitochondrion]
   Genes: LIP5 [YOR196C]
   KEGG R07768; MetaNetX MNXR111356
   Note: added after new annotation (PR #142)

9. lipoyl-[acp]:protein N6-lipoyltransferase (reversible), EC 2.3.1.181
   51.7181 prot_Q06005 [cytoplasm] + ACP1 [mitochondrion] + Protein N6-(lipoyl)lysine [mitochondrion] => Apoprotein [mitochondrion] + Lipoyl-[acp] [mitochondrion]
   Genes: LIP2 [YLR239C]
   KEGG R07769; MetaNetX MNXR111357
   Note: added after new annotation (PR #142)

10. lipoyl-[acp]:protein N6-lipoyltransferase, EC 2.3.1.181
   51.7181 prot_Q06005 [cytoplasm] + Apoprotein [mitochondrion] + Lipoyl-[acp] [mitochondrion] => ACP1 [mitochondrion] + Protein N6-(lipoyl)lysine [mitochondrion]
   Genes: LIP2 [YLR239C]
   KEGG R07769; MetaNetX MNXR111357
   Note: added after new annotation (PR #142)

Genes: AIM22, LIP2, LIP5

Subsystem: Lipoic acid metabolism